One subsystem of Pseudomonas_fluorescens_SBW25_SEED_model (auz107/DS_Lab), a genome-scale metabolic model of Pseudomonas fluorescens: 5 reactions and 6 genes.
The model file names no subsystems; reactions are grouped by the subsystem or pathway that their identifiers have in BiGG, VMH, KEGG or MetaCyc, so a group may be only a fragment of its pathway.

reaction | equation | compartment | EC | gene rule | PMID
L-Tryptophan:oxygen 2-oxidoreductase(decarboxylating) | L-Tryptophan + O2 → H2O + CO2 + Indole-3-acetamide | cytosol_0 | 1.13.12.3 | kb|g.392.peg.1932 | -
Indole-3-acetamide amidohydrolase | H2O + Indole-3-acetamide → NH3 + Indoleacetate | cytosol_0 | 3.5.1.4 | kb|g.392.peg.1082 or kb|g.392.peg.1413 | -
3-Hydroxy-L-kynurenine hydrolase | H2O + 3-Hydroxy-L-kynurenine → H+ + 3-Hydroxyanthranilate + L-Alanine | cytosol_0 | 3.7.1.3 | kb|g.392.peg.4100 | -
L-tryptophan:oxygen 2,3-oxidoreductase (decyclizing) | L-Tryptophan + O2 → N-Formylkynurenine | cytosol_0 | 1.13.11.11 | kb|g.392.peg.4365 | -
N-Formyl-L-kynurenine amidohydrolase | H2O + N-Formylkynurenine ⇌ H+ + L-Kynurenine + Formate | cytosol_0 | 3.5.1.9 | kb|g.392.peg.4417 | -

Subsystem: Tryptophan metabolism